Path2Models BMID000000140208: Fluorobenzoate degradation
Organism: Yersinia pseudotuberculosis serotype O:3 (strain YPIII)
2 reactions and 1 gene.
The model assigns no subsystems; reactions are grouped by the KEGG pathway of their KEGG reaction, so a group may be only a fragment of its pathway. Arrows are two-way because the pipeline did not curate directions.

- H2O + 4-Fluoromuconolactone ⇌ 2 H(+) + maleylacetate + fluoride in the intracellular. 4-fluoromuconolactone lactonohydrolase (EC 3.1.1.45), encoded by YPK_3951.
- H2O + 5-Fluoromuconolactone ⇌ 2 H(+) + maleylacetate + fluoride in the intracellular. 5-fluoromuconolactone lactonohydrolase (EC 3.1.1.45), encoded by YPK_3951.